1196172.3 (emmamglass/PATHGENN): Primary bile acid biosynthesis
Organism: Listeria monocytogenes serotype 4b str. 02-1289
4 reactions and 1 gene.
The model file names no subsystems; reactions are grouped by the subsystem or pathway that their identifiers have in BiGG, VMH, KEGG or MetaCyc, so a group may be only a fragment of its pathway.
The model names genes by KEGG entries, such as lmog:BN389_20960. These are probably homologs, not this organism's own genes.

reaction | equation | compartment | EC | gene rule | PMID
Glycochenodeoxycholate amidohydrolase | Glycochenodeoxycholate + H2O <=> Chenodiol + Glycine | cytosol | 3.5.1.24 | lmog:BN389_20960 | -
Glycocholate amidohydrolase | Glycocholate + H2O <=> Cholate + Glycine | cytosol | 3.5.1.24 | lmog:BN389_20960 | -
Taurocholate amidohydrolase | Taurocholate + H2O <=> Taurine + Cholate | cytosol | 3.5.1.24 | lmog:BN389_20960 | -
chenodeoxycholoyltaurine amidohydrolase | Taurochenodeoxycholate + H2O <=> Taurine + Chenodiol | cytosol | 3.5.1.24, 3.5.1.74 | lmog:BN389_20960 | -